Lactobacillus sakei strain RI-403 (Tjmoutinho/Lactobacillus): Drug metabolism - cytochrome P450
Organism: Latilactobacillus sakei
3 reactions and 4 genes.
The model file names no subsystems; reactions are grouped by the subsystem or pathway that their identifiers have in BiGG, VMH, KEGG or MetaCyc, so a group may be only a fragment of its pathway.

- NAD + 4-Hydroxy-5-phenyltetrahydro-1,3-oxazin-2-one ⇌ NADH + H+ + 5-Phenyl-1,3-oxazinane-2,4-dione in the cytosol. 4-hydroxy-5-phenyltetrahydro-1,3-oxazin-2-one:NAD+ oxidoreductase (EC 1.1.1.1), encoded by 1599__SBML_DOT&SBML_DOT__peg_._1447 or 1599__SBML_DOT&SBML_DOT__peg_._1861 or 1599__SBML_DOT&SBML_DOT__peg_._21 or 1599__SBML_DOT&SBML_DOT__peg_._639.
- NADH + H+ + Aldophosphamide ⇌ NAD + Alcophosphamide in the cytosol. alcophosphamide:NAD+ oxidoreductase (EC 1.1.1.1), encoded by 1599__SBML_DOT&SBML_DOT__peg_._1447 or 1599__SBML_DOT&SBML_DOT__peg_._1861 or 1599__SBML_DOT&SBML_DOT__peg_._21 or 1599__SBML_DOT&SBML_DOT__peg_._639.
- NAD + 2-Phenyl-1,3-propanediol monocarbamate ⇌ NADH + H+ + 3-Carbamoyl-2-phenylpropionaldehyde in the cytosol. 2-phenyl-1,3-propanediol monocarbamate:NAD+ oxidoreductase (EC 1.1.1.1), encoded by 1599__SBML_DOT&SBML_DOT__peg_._1447 or 1599__SBML_DOT&SBML_DOT__peg_._1861 or 1599__SBML_DOT&SBML_DOT__peg_._21 or 1599__SBML_DOT&SBML_DOT__peg_._639.

Genes: 1599__SBML_DOT&SBML_DOT__peg_._1447, 1599__SBML_DOT&SBML_DOT__peg_._1861, 1599__SBML_DOT&SBML_DOT__peg_._21, 1599__SBML_DOT&SBML_DOT__peg_._639